# Phosphatidylethanolamine Biosynthesis PE(22:4(7Z,10Z,13Z,16Z)/18:1(9Z)) (SMP0015729, PW016601)

Organism: Homo sapiens
Category: Metabolite Pathway / Metabolic

## Summary
Phosphatidylethanolamines (PE) are a class of phospholipids that incorporate a phosphoric acid headgroup into a diacylglycerol backbone. They are the second most abundant phospholipid in eukaryotic cell membranes, and contrary to phosphatidylcholine, it is concentrated with phosphatidylserine in the cell membrane's inner leaflet. In Homo sapiens, there exist two phosphatidylethanolamine biosynthesis pathways. In the visualization, all enzymes that are dark green in colour are membrane-localized. The first pathway synthesizes phosphatidylethanolamine from ethanolamine via the Kennedy pathway. First, the cytosol-localized enzyme choline/ethanolamine kinase catalyzes the conversion of choline into phosphocholine. Second, choline-phosphate cytidylyltransferase, localized to the endoplasmic reticulum membrane, catalyzes the conversion of phosphocholine to CDP-choline. Last, choline/ethanolaminephosphotransferase catalyzes phosphatidylcholine biosynthesis from CDP-choline. It requires either magnesium or manganese ions as cofactors. Phosphatidylethanolamine is also synthesized from phosphatidylserine at the mitochondrial inner membrane by phosphatidylserine decarboxylase. Phosphatidylserine, itself, is synthesized using a base-exchange reaction with phosphatidylcholine. This reaction is catalyzed by phosphatidylserine synthase which is located in the endoplasmic reticulum membrane.

## Reactions
1. Ethanolamine + Adenosine triphosphate => Adenosine diphosphate + Hydrogen Ion + O-Phosphoethanolamine; catalyst: Choline kinase alpha (CHKA); EC 2.7.1.82
2. Cytidine triphosphate + O-Phosphoethanolamine => CDP-Ethanolamine + Pyrophosphate; catalyst: Ethanolamine-phosphate cytidylyltransferase (PCYT2); EC 2.7.7.14
3. CDP-Ethanolamine + DG(22:4(7Z,10Z,13Z,16Z)/18:1(9Z)/0:0) => Cytidine monophosphate + PE(22:4(7Z,10Z,13Z,16Z)/18:1(9Z)); catalyst: Choline/ethanolaminephosphotransferase 1 (CEPT1)
4. L-Serine + PC(22:4(7Z,10Z,13Z,16Z)/18:1(9Z)) => Choline + PS(22:4(7Z,10Z,13Z,16Z)/18:1(9Z)); catalyst: Phosphatidylserine synthase 1 (PTDSS1); EC 2.7.8.-
5. PS(22:4(7Z,10Z,13Z,16Z)/18:1(9Z)) => Carbon dioxide + PE(22:4(7Z,10Z,13Z,16Z)/18:1(9Z)); catalyst: Phosphatidylserine decarboxylase proenzyme (PISD)

## Linked pathways
Phosphatidylcholine Biosynthesis via PC(22:4(7Z,10Z,13Z,16Z)/18:1(9Z))

## Proteins
Phosphatidylserine synthase 1 (PTDSS1, P48651); Phosphatidylserine decarboxylase proenzyme (PISD, Q9UG56); Ethanolamine-phosphate cytidylyltransferase (PCYT2, Q99447); Choline/ethanolaminephosphotransferase 1 (CEPT1, Q9Y6K0); Choline kinase alpha (CHKA, P35790)

## Metabolites
Adenosine diphosphate; Adenosine triphosphate; CDP-Ethanolamine; Carbon dioxide; Choline; Cytidine monophosphate; Cytidine triphosphate; DG(22:4(7Z,10Z,13Z,16Z)/18:1(9Z)/0:0); Ethanolamine; Hydrogen Ion; L-Serine; O-Phosphoethanolamine; PC(22:4(7Z,10Z,13Z,16Z)/18:1(9Z)); PE(22:4(7Z,10Z,13Z,16Z)/18:1(9Z)); PS(22:4(7Z,10Z,13Z,16Z)/18:1(9Z)); Pyrophosphate

## References
PMID 22791820, PMID 10893425, PMID 19915674, PMID 1618328, PMID 16554811, PMID 15489334, PMID 9083101, PMID 14702039